blankName (saracardoso/Metabolic_Models): Ubiquinone synthesis
Organism: Homo sapiens
10 reactions and 3 genes.

- 4-hydroxyphenylpyruvate + H+ + NADH -> NAD+ + 4-hydroxyphenyllactate in the mitochondria. 3- (4-Hydroxyphenyl-)Lactate Formation, no gene assigned. PMID 11583838, 12232327.
- 4-hydroxyphenyllactate -> H2O + 4-coumarate in the mitochondria. 4-Hydroxycinnamate Formation, no gene assigned. PMID 11583838, 12232327.
- ATP + CoA + 4-coumarate -> AMP + PPi + 4-coumaroyl-CoA in the mitochondria. P-Coumaroyl Coenzyme A Formation (EC 6.2.1.12), no gene assigned. PMID 11583838, 12232327.
- CoA + H2O + NAD+ + 4-coumaroyl-CoA -> acetyl-CoA + H+ + NADH + 4-hydroxybenzoyl-CoA in the mitochondria. 4-Hydroxybenzoyl Coenzyme A Formation, no gene assigned. PMID 11583838, 12232327.
- H2O + 4-hydroxybenzoyl-CoA -> 4-hydroxybenzoate + CoA + H+ in the mitochondria. 4-Hydroxybenzoate Formation, no gene assigned. PMID 11583838, 12232327.
- 3-decaprenyl-4-hydroxybenzoate + H+ + NADH + O2 -> 3,4-dihydroxy-5-all-trans-decaprenylbenzoate + H2O + NAD+ in the mitochondria. Hydroxylation of 3-Decaprenyl-4-Hydroxybenzoate (NADH), no gene assigned. PMID 11051212.
- 2-methoxy-6-(all-trans-decaprenyl)phenol + O2 -> H2O + 2-Decaprenyl-6-Methoxy-1,4-Benzoquinone in the mitochondria. Ubiquinone Biosynthesis Monooxgenase Coq6, encoded by COQ6. PMID 11051212, 1965190, 7380842.
- SAM + 2-Decaprenyl-6-Methoxy-1,4-Benzoquinone -> H+ + SAH + 2-Decaprenyl-6-Methoxy-3-Methyl-1,4-Benzoquinone in the mitochondria. Ubiquinone Biosynthesis Methyltransferase Coq5, no gene assigned. PMID 10777520, 1965190, 7380842.
- H+ + NADPH + O2 + 2-Decaprenyl-6-Methoxy-3-Methyl-1,4-Benzoquinone -> H2O + NADP+ + 2-Decaprenyl-5-Hydroxy-6-Methoxy-3-Methyl-1,4-Benzoquinone in the mitochondria. Ubiquinone Biosynthesis Coq7 (EC 3.1.1.1), encoded by COQ7. PMID 11051212, 1965190, 7380842.
- SAM + 2-Decaprenyl-5-Hydroxy-6-Methoxy-3-Methyl-1,4-Benzoquinone -> H+ + SAH + ubiquinone in the mitochondria. Methyltransferase Coq3, encoded by COQ3. PMID 10777520, 11051212, 1965190, 7380842.